Cardiolipin Biosynthesis CL(14:0/i-17:0/i-18:0/22:0) (SMP0203927)

Organism: Homo sapiens
Category: Metabolic

Summary:
Cardiolipin (CL) is an important component of the inner mitochondrial membrane where it constitutes about 20% of the total lipid composition. It is essential for the optimal function of numerous enzymes that are involved in mitochondrial energy metabolism (Wikipedia). Cardiolipin biosynthesis occurs mainly in the mitochondria, but there also exists an alternative synthesis route for CDP-diacylglycerol that takes place in the endoplasmic reticulum. This second route may supplement this pathway. All membrane-localized enzymes are coloured dark green in the image. First, dihydroxyacetone phosphate (or glycerone phosphate) from glycolysis is used by the cytosolic enzyme glycerol-3-phosphate dehydrogenase [NAD(+)] to synthesize sn-glycerol 3-phosphate. Second, the mitochondrial outer membrane enzyme glycerol-3-phosphate acyltransferase esterifies an acyl-group to the sn-1 position of sn-glycerol 3-phosphate to form 1-acyl-sn-glycerol 3-phosphate (lysophosphatidic acid or LPA). Third, the enzyme 1-acyl-sn-glycerol-3-phosphate acyltransferase converts LPA into phosphatidic acid (PA or 1,2-diacyl-sn-glycerol 3-phosphate) by esterifying an acyl-group to the sn-2 position of the glycerol backbone. PA is then transferred to the inner mitochondrial membrane to continue cardiolipin synthesis. Fourth, magnesium-dependent phosphatidate cytidylyltransferase catalyzes the conversion of PA into CDP-diacylglycerol. Fifth, CDP-diacylglycerol--glycerol-3-phosphate 3-phosphatidyltransferase synthesizes phosphatidylglycerophosphate (PGP). Sixth, phosphatidylglycerophosphatase and protein-tyrosine phosphatase dephosphorylates PGP to form phosphatidylglycerol (PG). Last, cardiolipin synthase catalyzes the synthesis of cardiolipin by transferring a phosphatidyl group from a second CDP-diacylglycerol to PG. It requires a divalent metal cation cofactor.

References:
PMID 16678169, PMID 21173190, PMID 22409430, PMID 16460752, PMID 24549054, PMID 7772607, PMID 14702039, PMID 17974005